# Cardiolipin Biosynthesis CL(14:0/i-18:0/18:2(9Z,11Z)/i-21:0) (SMP0278373)

Organism: Mus musculus
Category: Metabolite Pathway / Metabolic

## Description
Cardiolipin (CL) is an important component of the inner mitochondrial membrane where it constitutes about 20% of the total lipid composition. It is essential for the optimal function of numerous enzymes that are involved in mitochondrial energy metabolism (Wikipedia). Cardiolipin biosynthesis occurs mainly in the mitochondria, but there also exists an alternative synthesis route for CDP-diacylglycerol that takes place in the endoplasmic reticulum. This second route may supplement this pathway. All membrane-localized enzymes are coloured dark green in the image. First, dihydroxyacetone phosphate (or glycerone phosphate) from glycolysis is used by the cytosolic enzyme glycerol-3-phosphate dehydrogenase [NAD(+)] to synthesize sn-glycerol 3-phosphate. Second, the mitochondrial outer membrane enzyme glycerol-3-phosphate acyltransferase esterifies an acyl-group to the sn-1 position of sn-glycerol 3-phosphate to form 1-acyl-sn-glycerol 3-phosphate (lysophosphatidic acid or LPA). Third, the enzyme 1-acyl-sn-glycerol-3-phosphate acyltransferase converts LPA into phosphatidic acid (PA or 1,2-diacyl-sn-glycerol 3-phosphate) by esterifying an acyl-group to the sn-2 position of the glycerol backbone. PA is then transferred to the inner mitochondrial membrane to continue cardiolipin synthesis. Fourth, magnesium-dependent phosphatidate cytidylyltransferase catalyzes the conversion of PA into CDP-diacylglycerol. Fifth, CDP-diacylglycerol--glycerol-3-phosphate 3-phosphatidyltransferase synthesizes phosphatidylglycerophosphate (PGP). Sixth, phosphatidylglycerophosphatase and protein-tyrosine phosphatase dephosphorylates PGP to form phosphatidylglycerol (PG). Last, cardiolipin synthase catalyzes the synthesis of cardiolipin by transferring a phosphatidyl group from a second CDP-diacylglycerol to PG. It requires a divalent metal cation cofactor.

## References
PMID 3027100, PMID 3755721, PMID 3015943, PMID 1721057, PMID 16682971, PMID 16141072